Transport, Extracellular in an organism or community that the file does not name
Subsystem of yl_perox_manipulated (erik40021/Modeling_iGEM), a genome-scale metabolic model of an organism or community that the file does not name. It holds 3 reactions.

reaction | equation | compartment | EC | gene rule | PMID
C10DCte: Decanedioate extracellular transport | Decanedioate [cytoplasm] → Decanedioate [extracellular] | several | - | - | -
C12DCte: Dodecanedioate extracellular transport | Dodecanedioate [cytoplasm] → Dodecanedioate [extracellular] | several | - | - | -
C16DCte: Hexadecanedioate extracellular transport | Hexadecanedioate [cytoplasm] → DHexadecanedioate [extracellular] | several | - | - | -